Butanoate metabolism - Cutibacterium acnes KCOM 1861 (= ChDC B594)
KEGG pathway cacn00650
Organism: Cutibacterium acnes KCOM 1861 (= ChDC B594) (Prokaryotes > Bacteria > Actinomycetota > Cutibacterium)
The steps and any description are KEGG's general ones. This genome's genes are matched to them by orthology.
Class: Metabolism > Carbohydrate metabolism

Reactions:
  Succinate semialdehyde => Succinate. Succinate semialdehyde + NAD+ + H2O <=> Succinate + NADH + H+ (R00713, EC 1.2.1.16). Catalysed by succinate-semialdehyde dehydrogenase / glutarate-semialdehyde dehydrogenase: RN83_00795.
  Succinate semialdehyde => Succinate. Succinate semialdehyde + NADP+ + H2O <=> Succinate + NADPH + H+ (R00714, EC 1.2.1.16, 1.2.1.79). Catalysed by succinate-semialdehyde dehydrogenase / glutarate-semialdehyde dehydrogenase: RN83_00795.
  Succinate <=> Fumarate. Quinone + Succinate <=> Hydroquinone + Fumarate (R02164, EC 1.3.5.1). Catalysed by succinate dehydrogenase flavoprotein subunit: sdhA (RN83_05110), sdhA (RN83_07645); succinate dehydrogenase iron-sulfur subunit: RN83_05115, RN83_07640; succinate dehydrogenase cytochrome b subunit: RN83_05105, RN83_07650.
  Pyruvate => Acetyl-CoA. 2 Reduced ferredoxin + Acetyl-CoA + CO2 + 2 H+ <=> 2 Oxidized ferredoxin + Pyruvate + CoA (R01196, EC 1.2.7.1, 1.2.7.11). Catalysed by 2-oxoglutarate/2-oxoacid ferredoxin oxidoreductase subunit alpha: RN83_09820; 2-oxoglutarate/2-oxoacid ferredoxin oxidoreductase subunit beta: RN83_09825; pyruvate-ferredoxin/flavodoxin oxidoreductase: RN83_01255.
  Succinyl-CoA <=> Succinate. Succinyl-CoA + Acetate <=> Acetyl-CoA + Succinate (R10343, EC 2.8.3.18). Catalysed by succinyl-CoA:acetate CoA-transferase: RN83_10565.

Compounds on the reference map, across all species:
Pyruvate; Acetyl-CoA; L-Glutamate; 2-Oxoglutarate; Succinate; Succinyl-CoA; Fumarate; Methanol; Butanoyl-CoA; Acetoacetate; Acetone; Succinate semialdehyde; Butanoic acid; Acetoacetyl-CoA; 4-Aminobutanoate; (S)-3-Hydroxy-3-methylglutaryl-CoA; (R)-Malate; Diacetyl; (R)-Acetoin; Crotonoyl-CoA; 4-Hydroxybutanoic acid; (R)-3-Hydroxybutanoate; (S)-3-Hydroxybutanoyl-CoA; Maleic acid; Butanal; (S)-Acetoin; Propan-2-ol; Vinylacetyl-CoA; Glutaconyl-1-CoA; Butanoylphosphate; 2-Hydroxyglutarate; (R,R)-Butane-2,3-diol; (S,S)-Butane-2,3-diol; 2-Hydroxyglutaryl-CoA; (R)-3-Hydroxybutanoyl-CoA; (R)-3-((R)-3-Hydroxybutanoyloxy)butanoate; (S)-2-Acetolactate; 1-Butanol; Poly-beta-hydroxybutyrate; 3-Butynoate; 3-Butyn-1-al; 3-Butyn-1-ol; 4-Hydroxybutyryl-CoA; Methyl acetate; meso-2,3-Butanediol; Propane; Butane

Related pathways:
  Glycolysis / Gluconeogenesis; Citrate cycle (TCA cycle); Alanine, aspartate and glutamate metabolism; Arginine and proline metabolism; Pyruvate metabolism; Vitamin B6 metabolism
